Methionine Metabolism in Bacillus subtilis subsp. subtilis str. 168
Subsystem of etl2_transposed_filled_constrained (YahyaFarooqi/AntiGEM), a genome-scale metabolic model of Bacillus subtilis subsp. subtilis str. 168. It holds 7 reactions and 6 genes.
The model file names no subsystems; reactions are grouped by the subsystem or pathway that their identifiers have in BiGG, VMH, KEGG or MetaCyc, so a group may be only a fragment of its pathway.

1. Cytosine 5 methyltransferase (CYTOM), EC 2.1.1.37
   S-Adenosyl-L-methionine + Cytosine <-> 5-Methylcytosine + S-Adenosyl-L-homocysteine + H+  (cytosol)
   Genes: mtbP [BSU20250]

2. Homoserine O-succinyltransferase (HSST), EC 2.3.1.46
   L-Homoserine + Succinyl-CoA <-> CoA + O-Succinyl-L-homoserine  (cytosol)
   Genes: metAA [BSU21910]

3. O succinylhomoserine lyase  H2S (SHSL2), EC 2.5.1.48, 2.5.1.-
   Hydrogen sulfide + O-Succinyl-L-homoserine -> L-Homocysteine + Succinate  (cytosol)
   Genes: metI [BSU11870]

4. Cystathionine beta synthase (CYSTS), EC 4.2.1.22
   L-Homocysteine + L-Serine -> L-Cystathionine + H2O  (cytosol)
   Genes: mccA [BSU27260]

5. Cystathionine g lyase (CYSTGL), EC 4.4.1.1
   L-Cystathionine + H2O -> 2-Oxobutanoate + L-Cysteine + Ammonium  (cytosol)
   Genes: mccB [BSU27250]

6. Methionine synthase (METS), EC 2.1.1.13
   5-Methyltetrahydrofolate + L-Homocysteine -> H+ + L-Methionine + 5,6,7,8-Tetrahydrofolate  (cytosol)
   Genes: metE [BSU13180]

7. O succinylhomoserine lyase  elimination   reversible (SHSL4r), EC 4.2.99.9, 2.5.1.48
   H2O + O-Succinyl-L-homoserine -> 2-Oxobutanoate + H+ + Ammonium + Succinate  (cytosol)
   Genes: metI [BSU11870]

Genes: mccB, mccA, mtbP, metAA, metE, metI